Pyruvate metabolism in an organism or community that the file does not name
Subsystem of SRR9274663.asm1 (Gibbons-Lab/2021_microbiome_course_data), a genome-scale metabolic model of an organism or community that the file does not name. It holds 17 reactions and 19 genes.
The model file names no subsystems; reactions are grouped by the subsystem or pathway that their identifiers have in BiGG, VMH, KEGG or MetaCyc, so a group may be only a fragment of its pathway.

1. AADb
   Acetate + ATP <-> Acetyl-adenylate + Diphosphate  (cytosol)
   Genes: k141_42_52

2. AADa
   Acetyl-adenylate + CoA <-> Acetyl-CoA + AMP  (cytosol)
   Genes: k141_42_52

3. Acetaldehyde dehydrogenase (acetylating), EC 1.2.1.10
   Acetaldehyde + CoA + NAD+ <-> Acetyl-CoA + H+ + NADH  (cytosol)
   Genes: k141_15_51
   Rhea 23288, 23289; KEGG R00228; MetaNetX MNXR95210

4. Phosphotransacetylase, EC 2.3.1.8
   Acetyl-CoA + Phosphate <-> Acetyl phosphate + CoA  (cytosol)
   Genes: k141_33_105 or k141_42_86
   Rhea 19521, 19522; KEGG R00230; MetaNetX MNXR103319

5. Acetate kinase, EC 2.7.2.1, 2.7.2.15
   Acetate + ATP <-> Acetyl phosphate + ADP  (cytosol)
   Genes: k141_23_40 or k141_42_85
   Rhea 11352, 11353; KEGG R00315; MetaNetX MNXR95269

6. Succinyl-CoA:acetate CoA transferase, EC 2.8.3.18
   Acetate + Succinyl-CoA <-> Acetyl-CoA + Succinate  (cytosol)
   Genes: k141_38_41
   Rhea 35711, 35712; KEGG R10343; MetaNetX MNXR104636

7. 2-alpha-Hydroxyethylthiamine diphosphate lipoamide
   Hydroxy ethyl Thiamin diphosphate + Lipoamide <-> S-Acetyldihydrolipoamide + Thiamine diphosphate  (cytosol)

8. Acetyl-CoA synthetase, EC 6.2.1.1
   Acetate + ATP + CoA -> Acetyl-CoA + AMP + Diphosphate  (cytosol)
   Genes: k141_42_52
   Rhea 23176, 23177; KEGG R00235; MetaNetX MNXR95413

9. Aldose reductase (acetol)
   Acetol cytosol + H+ + NADPH -> (S)-Propane-1,2-diol + NADP+  (cytosol)
   Genes: k141_77_23
   MetaNetX MNXR95789

10. D-lactate dehydrogenase, EC 1.1.1.28
   D-Lactate + NAD+ <-> H+ + NADH + Pyruvate  (cytosol)
   Genes: k141_106_139
   Rhea 16369, 16370; KEGG R00704; MetaNetX MNXR101037

11. Pyruvate formate lyase, EC 2.3.1.54
   CoA + Pyruvate -> Acetyl-CoA + Formate  (cytosol)
   Genes: k141_106_115 or k141_106_116 or (k141_106_115 and k141_106_116)
   Rhea 11844, 11845; KEGG R00212; MetaNetX MNXR102514

12. Pyruvate flavodoxin oxidoreductase, EC 1.2.7.-, 1.2.7.1
   CoA + Flavodoxin (oxidized) - obsolete + H+ + Pyruvate -> Acetyl-CoA + CO2 + Flavodoxin (reduced) - obsolete  (cytosol)
   Genes: k141_71_34
   KEGG R10866; MetaNetX MNXR102515

13. Sodium transport out via ABC system, EC 3.6.3.15, 3.6.3.7
   ATP [cytosol] + H2O [cytosol] + Sodium [cytosol] -> ADP [cytosol] + H+ [cytosol] + Sodium [extracellular space] + Phosphate [cytosol]
   Genes: k141_23_72 or (k141_45_3 and k141_45_4)
   Rhea 14633, 14634; MetaNetX MNXR101802

14. Oxaloacetate decarboxylase, EC 1.1.1.38, 1.1.1.40, 4.1.1.3
   H+ + Oxaloacetate -> CO2 + Pyruvate  (cytosol)
   Genes: k141_15_35 or k141_33_105 or (k141_15_35 and k141_15_36)
   Rhea 15641, 15642; KEGG R00217; MetaNetX MNXR102097

15. Oxaloacetate decarboxylase sodium pump
   H+ [cytosol] + 2 Sodium [cytosol] + Oxaloacetate [cytosol] -> CO2 [cytosol] + 2 Sodium [periplasm] + Pyruvate [cytosol]
   Genes: k141_15_35 and k141_56_48
   MetaNetX MNXR102098

16. Alcohol dehydrogenase  reverse rxn  acetaldehyde   ethanol, EC 1.1.1.1, 1.1.1.71
   Acetaldehyde + H+ + NADH <-> Ethanol + NAD+  (cytosol)
   Genes: k141_33_1
   Rhea 25290, 25291; KEGG R00754; MetaNetX MNXR95725

17. Alcohol dehydrogenase (ethanol), EC 1.1.1.1, 1.1.1.71
   Ethanol + NAD+ <-> Acetaldehyde + H+ + NADH  (cytosol)
   Genes: k141_33_1
   Rhea 25290, 25291; KEGG R00754; MetaNetX MNXR95725

Genes: k141_42_52, k141_15_51, k141_23_40, k141_42_85, k141_33_1, k141_77_23, k141_106_139, k141_23_72, k141_45_3, k141_45_4, k141_15_35, k141_33_105, k141_15_36, k141_56_48, k141_106_115, k141_106_116, k141_71_34, k141_42_86, k141_38_41